One subsystem of SRR9222326.asm1 (Gibbons-Lab/2021_microbiome_course_data), a genome-scale metabolic model of an organism or community that the file does not name: 4 reactions and 6 genes.
The model file names no subsystems; reactions are grouped by the subsystem or pathway that their identifiers have in BiGG, VMH, KEGG or MetaCyc, so a group may be only a fragment of its pathway.

1. 2-dehydro-3-deoxy-phosphogluconate aldolase, EC 4.1.3.16, 4.1.3.42
   4 Hydroxy 2 oxoglutarate <=> Glyoxylate + Pyruvate  (cytosol)
   Genes: k141_37_21 and k141_91_5
   Rhea 18169, 18170; KEGG R00470; MetaNetX MNXR97219

2. Glyoxylate oxidase
   Glyoxylate + H2O + NAD+ => 2 H+ + NADH + Oxalate  (cytosol)
   Genes: k141_96_36
   MetaNetX MNXR100304

3. Glycolate oxidase, EC 1.1.3.15
   Glycolate + O2 => Glyoxylate + Hydrogen peroxide  (cytosol)
   Genes: k141_101_102
   Rhea 25311, 25312; KEGG R00475; MetaNetX MNXR100338

4. (3R)-3-Hydroxybutanoyl-CoA hydro-lyase, EC 4.2.1.55
   (R)-3-Hydroxybutyryl-CoA <=> Crotonoyl-CoA + H2O  (cytosol)
   Genes: k141_112_335 or k141_177_19
   MetaNetX MNXR94890

Genes: k141_37_21, k141_91_5, k141_96_36, k141_101_102, k141_112_335, k141_177_19

Subsystem: Glyoxylate and dicarboxylate metabolism